# Metabolic pathways - Staphylococcus saprophyticus (part 2 of 6)
KEGG pathway ssp01100
Organism: Staphylococcus saprophyticus (Prokaryotes > Bacteria > Bacilli > Staphylococcus)
The steps and any description are KEGG's general ones. This genome's genes are matched to them by orthology.

Riboflavin biosynthesis, plants and bacteria, GTP => riboflavin/FMN/FAD (module M00125, complete in this genome)
6) 5-Amino-6-(1-D-ribitylamino)uracil + L-3,4-Dihydroxybutan-2-one 4-phosphate <=> 6,7-Dimethyl-8-(D-ribityl)lumazine. 5-Amino-6-(1-D-ribitylamino)uracil + L-3,4-Dihydroxybutan-2-one 4-phosphate <=> 6,7-Dimethyl-8-(D-ribityl)lumazine + 2 H2O + Orthophosphate (R04457, EC 2.5.1.78). Catalysed by 6,7-dimethyl-8-ribityllumazine synthase: SSP0998.
7) 6,7-Dimethyl-8-(D-ribityl)lumazine <=> Riboflavin. 2 6,7-Dimethyl-8-(D-ribityl)lumazine <=> Riboflavin + 5-Amino-6-(1-D-ribitylamino)uracil (R00066, EC 2.5.1.9). Catalysed by riboflavin synthase: SSP0996.
8) Riboflavin <=> FMN. ATP + Riboflavin <=> ADP + FMN (R00549, EC 2.7.1.26). Catalysed by riboflavin kinase / FMN adenylyltransferase: riboflavin kinase (SSP1493).
9) FMN <=> FAD. ATP + FMN <=> Diphosphate + FAD (R00161, EC 2.7.7.2). Catalysed by riboflavin kinase / FMN adenylyltransferase: riboflavin kinase.

Gluconeogenesis, oxaloacetate => fructose-6P (module M00003, complete in this genome)
1) Oxaloacetate <=> Phosphoenolpyruvate. ATP + Oxaloacetate <=> ADP + Phosphoenolpyruvate + CO2 (R00341, EC 4.1.1.49). Catalysed by phosphoenolpyruvate carboxykinase (ATP): SSP0975.
2) Phosphoenolpyruvate <=> 2-Phospho-D-glycerate. Reaction R00658 (SSP1912), as in step 9 of module M00001.
3) 2-Phospho-D-glycerate <=> 3-Phospho-D-glycerate. Reaction R01518 (SSP0483, SSP2337, SSP1913), as in step 8 of module M00001.
4) 3-Phospho-D-glycerate <=> 3-Phospho-D-glyceroyl phosphate. Reaction R01512 (SSP1915), as in step 7 of module M00001.
5) 3-Phospho-D-glyceroyl phosphate <=> D-Glyceraldehyde 3-phosphate. Reaction R01061 (SSP1916, SSP1078), as in step 6 of module M00001. Alternatively: Reaction R01063 (SSP1078), as in step 6 of module M00001.
6) D-Glyceraldehyde 3-phosphate <=> Glycerone phosphate. Reaction R01015 (SSP1914), as in step 5 of module M00001.
7) Glycerone phosphate + D-Glyceraldehyde 3-phosphate <=> D-Fructose 1,6-bisphosphate. Reaction R01068 (SSP0191, SSP0759), as in step 4 of module M00001.
8) D-Fructose 1,6-bisphosphate <=> D-Fructose 6-phosphate. D-Fructose 1,6-bisphosphate + H2O <=> D-Fructose 6-phosphate + Orthophosphate (R00762, EC 3.1.3.11). Catalysed by fructose-1,6-bisphosphatase III: SSP0398.

Menaquinone biosynthesis, chorismate (+ polyprenyl-PP) => menaquinol (module M00116, complete in this genome)
1) Chorismate <=> Isochorismate (R01717, EC 5.4.4.2). Catalysed by menaquinone-specific isochorismate synthase: SSP1749.
2) Isochorismate <=> 2-Succinyl-5-enolpyruvyl-6-hydroxy-3-cyclohexene-1-carboxylate. Isochorismate + 2-Oxoglutarate <=> 2-Succinyl-5-enolpyruvyl-6-hydroxy-3-cyclohexene-1-carboxylate + CO2 (R08165, EC 2.2.1.9). Catalysed by 2-succinyl-5-enolpyruvyl-6-hydroxy-3-cyclohexene-1-carboxylate synthase: SSP1748.
3) 2-Succinyl-5-enolpyruvyl-6-hydroxy-3-cyclohexene-1-carboxylate <=> (1R,6R)-6-Hydroxy-2-succinylcyclohexa-2,4-diene-1-carboxylate. 2-Succinyl-5-enolpyruvyl-6-hydroxy-3-cyclohexene-1-carboxylate <=> (1R,6R)-6-Hydroxy-2-succinylcyclohexa-2,4-diene-1-carboxylate + Pyruvate (R08166, EC 4.2.99.20). Catalysed by 2-succinyl-6-hydroxy-2,4-cyclohexadiene-1-carboxylate synthase: SSP1747.
4) (1R,6R)-6-Hydroxy-2-succinylcyclohexa-2,4-diene-1-carboxylate <=> 2-Succinylbenzoate. 2-Succinylbenzoate + H2O <=> (1R,6R)-6-Hydroxy-2-succinylcyclohexa-2,4-diene-1-carboxylate (R04031, EC 4.2.1.113). Catalysed by o-succinylbenzoate synthase: SSP0971.
5) 2-Succinylbenzoate <=> 2-Succinylbenzoyl-CoA. ATP + 2-Succinylbenzoate + CoA <=> AMP + Diphosphate + 2-Succinylbenzoyl-CoA (R04030, EC 6.2.1.26). Catalysed by o-succinylbenzoate---CoA ligase: SSP0970.
6) 2-Succinylbenzoyl-CoA <=> 1,4-Dihydroxy-2-naphthoyl-CoA. 2-Succinylbenzoyl-CoA <=> 1,4-Dihydroxy-2-naphthoyl-CoA + H2O (R07263, EC 4.1.3.36). Catalysed by naphthoate synthase: SSP1746.
7) 1,4-Dihydroxy-2-naphthoyl-CoA <=> 1,4-Dihydroxy-2-naphthoate. 1,4-Dihydroxy-2-naphthoyl-CoA + H2O <=> 1,4-Dihydroxy-2-naphthoate + CoA (R07262, EC 3.1.2.28). Catalysed by 1,4-dihydroxy-2-naphthoyl-CoA hydrolase: SSP1831.
8) 1,4-Dihydroxy-2-naphthoate + all-trans-Polyprenyl diphosphate <=> Demethylmenaquinol. all-trans-Polyprenyl diphosphate + 1,4-Dihydroxy-2-naphthoate <=> Demethylmenaquinol + Diphosphate + CO2 (R10757, EC 2.5.1.74). Catalysed by 1,4-dihydroxy-2-naphthoate polyprenyltransferase: SSP1750.
9) Demethylmenaquinol <=> Menaquinol. Demethylmenaquinol + S-Adenosyl-L-methionine <=> Menaquinol + S-Adenosyl-L-homocysteine (R09736, EC 2.1.1.163). Catalysed by demethylmenaquinone methyltransferase / 2-methoxy-6-polyprenyl-1,4-benzoquinol methylase: SSP1275.

Heme biosynthesis, bacteria, glutamyl-tRNA => coproporphyrin III => heme (module M00926, complete in this genome)
1) L-Glutamyl-tRNA(Glu) <=> (S)-4-Amino-5-oxopentanoate. L-Glutamyl-tRNA(Glu) + NADPH + H+ <=> (S)-4-Amino-5-oxopentanoate + tRNA(Glu) + NADP+ (R04109, EC 1.2.1.70). Catalysed by glutamyl-tRNA reductase: SSP1092.
2) (S)-4-Amino-5-oxopentanoate <=> 5-Aminolevulinate. 5-Aminolevulinate <=> (S)-4-Amino-5-oxopentanoate (R02272, EC 5.4.3.8). Catalysed by glutamate-1-semialdehyde 2,1-aminomutase: SSP0929, SSP1097.
3) 5-Aminolevulinate <=> Porphobilinogen. 2 5-Aminolevulinate <=> Porphobilinogen + 2 H2O (R00036, EC 4.2.1.24). Catalysed by porphobilinogen synthase: SSP1096.
4) Porphobilinogen <=> Hydroxymethylbilane. 4 Porphobilinogen + H2O <=> Hydroxymethylbilane + 4 Ammonia (R00084, EC 2.5.1.61). Catalysed by hydroxymethylbilane synthase: SSP1094.
5) Hydroxymethylbilane <=> Uroporphyrinogen III. Hydroxymethylbilane <=> Uroporphyrinogen III + H2O (R03165, EC 4.2.1.75). Catalysed by uroporphyrinogen-III synthase: SSP1095.
6) Uroporphyrinogen III <=> Coproporphyrinogen III. Uroporphyrinogen III <=> Coproporphyrinogen III + 4 CO2 (R03197, EC 4.1.1.37). Catalysed by uroporphyrinogen decarboxylase: SSP0965.
7) Coproporphyrinogen III <=> Coproporphyrin III. Coproporphyrinogen III + 3 Oxygen <=> Coproporphyrin III + 3 Hydrogen peroxide (R04178, EC 1.3.3.15). Catalysed by protoporphyrinogen/coproporphyrinogen III oxidase: SSP0967.
8) Coproporphyrin III <=> Fe-coproporphyrin III. Fe-coproporphyrin III + 2 H+ <=> Coproporphyrin III + Fe2+ (R11329, EC 4.99.1.9). Catalysed by protoporphyrin/coproporphyrin ferrochelatase: SSP0966.
9) Fe-coproporphyrin III <=> Heme. Fe-coproporphyrin III + 2 Hydrogen peroxide <=> Heme + 2 CO2 + 4 H2O (R11522, EC 1.3.98.5). Catalysed by hydrogen peroxide-dependent heme synthase: SSP2125.

Deoxyribonucleotide biosynthesis, ADP/GDP/CDP/UDP => dATP/dGTP/dCTP/dUTP (module M00053, complete in this genome)
1) ADP <=> dADP. dADP + Thioredoxin disulfide + H2O <=> Thioredoxin + ADP (R02017, EC 1.17.4.1). Catalysed by ribonucleoside-diphosphate reductase alpha chain: SSP1986; ribonucleoside-diphosphate reductase beta chain: SSP1985.
2) dADP <=> dATP. ATP + dADP <=> ADP + dATP (R01137, EC 2.7.4.6). Catalysed by nucleoside-diphosphate kinase: SSP1277.
3) New starting compound: GDP <=> dGDP. dGDP + Thioredoxin disulfide + H2O <=> GDP + Thioredoxin (R02019, EC 1.17.4.1). Catalysed by ribonucleoside-diphosphate reductase alpha chain: SSP1986; ribonucleoside-diphosphate reductase beta chain: SSP1985.
4) dGDP <=> dGTP. ATP + dGDP <=> ADP + dGTP (R01857, EC 2.7.4.6). Catalysed by nucleoside-diphosphate kinase: SSP1277.
5) New starting compound: CDP <=> dCDP. dCDP + Thioredoxin disulfide + H2O <=> Thioredoxin + CDP (R02024, EC 1.17.4.1). Catalysed by ribonucleoside-diphosphate reductase alpha chain: SSP1986; ribonucleoside-diphosphate reductase beta chain: SSP1985.
6) dCDP <=> dCTP. ATP + dCDP <=> ADP + dCTP (R02326, EC 2.7.4.6). Catalysed by nucleoside-diphosphate kinase: SSP1277.
7) New starting compound: UDP <=> dUDP. dUDP + Thioredoxin disulfide + H2O <=> Thioredoxin + UDP (R02018, EC 1.17.4.1). Catalysed by ribonucleoside-diphosphate reductase alpha chain: SSP1986; ribonucleoside-diphosphate reductase beta chain: SSP1985.
8) dUDP <=> dUTP. ATP + dUDP <=> ADP + dUTP (R02331, EC 2.7.4.6). Catalysed by nucleoside-diphosphate kinase: SSP1277.

Siroheme biosynthesis, glutamyl-tRNA => siroheme (module M00846, complete in this genome)
1) L-Glutamyl-tRNA(Glu) <=> (S)-4-Amino-5-oxopentanoate. Reaction R04109 (SSP1092), as in step 1 of module M00926.
2) (S)-4-Amino-5-oxopentanoate <=> 5-Aminolevulinate. Reaction R02272 (SSP0929, SSP1097), as in step 2 of module M00926.
3) 5-Aminolevulinate <=> Porphobilinogen. Reaction R00036 (SSP1096), as in step 3 of module M00926.
4) Porphobilinogen <=> Hydroxymethylbilane. Reaction R00084 (SSP1094), as in step 4 of module M00926.
5) Hydroxymethylbilane <=> Uroporphyrinogen III. Reaction R03165 (SSP1095), as in step 5 of module M00926.
6) Uroporphyrinogen III <=> Precorrin 2. 2 S-Adenosyl-L-methionine + Uroporphyrinogen III <=> 2 S-Adenosyl-L-homocysteine + Precorrin 2 (R03194, EC 2.1.1.107). Catalysed by uroporphyrin-III C-methyltransferase: SSP2406.
7) Precorrin 2 <=> Sirohydrochlorin. Precorrin 2 + NAD+ <=> Sirohydrochlorin + NADH + H+ (R03947, EC 1.3.1.76). Catalysed by precorrin-2 dehydrogenase: SSP2404.
8) Sirohydrochlorin <=> Siroheme. Siroheme + 2 H+ <=> Fe2+ + Sirohydrochlorin (R02864, EC 4.99.1.4). Catalysed by sirohydrochlorin ferrochelatase: SSP2405.

PreQ1 biosynthesis, GTP => 7-Aminomethyl-7-deazaguanine (module M00988, complete in this genome)
1) GTP <=> Formamidopyrimidine nucleoside triphosphate. Reaction R00428 (SSP2152), as in step 1 of module M00126.
2) Formamidopyrimidine nucleoside triphosphate <=> 2,5-Diaminopyrimidine nucleoside triphosphate. Reaction R05046 (SSP2152), as in step 2 of module M00126.
3) 2,5-Diaminopyrimidine nucleoside triphosphate <=> 2,5-Diamino-6-(5'-triphosphoryl-3',4'-trihydroxy-2'-oxopentyl)-amino-4-oxopyrimidine. Reaction R05048 (SSP2152), as in step 3 of module M00126.
4) 2,5-Diamino-6-(5'-triphosphoryl-3',4'-trihydroxy-2'-oxopentyl)-amino-4-oxopyrimidine <=> 7,8-Dihydroneopterin 3'-triphosphate. Reaction R04639 (SSP2152), as in step 4 of module M00126.
5) 7,8-Dihydroneopterin 3'-triphosphate <=> 6-Carboxy-5,6,7,8-tetrahydropterin. 7,8-Dihydroneopterin 3'-triphosphate + H2O <=> 6-Carboxy-5,6,7,8-tetrahydropterin + Acetaldehyde + Triphosphate (R09959, EC 4.1.2.50). Catalysed by 6-pyruvoyltetrahydropterin/6-carboxytetrahydropterin synthase: SSP0291, SSP2009.
6) 6-Carboxy-5,6,7,8-tetrahydropterin <=> 7-Carboxy-7-carbaguanine. 6-Carboxy-5,6,7,8-tetrahydropterin <=> 7-Carboxy-7-carbaguanine + Ammonia (R10002, EC 4.3.99.3). Catalysed by 7-carboxy-7-deazaguanine synthase: SSP2010.
7) 7-Carboxy-7-carbaguanine <=> 7-Cyano-7-carbaguanine. 2 ATP + Ammonia + 7-Carboxy-7-carbaguanine <=> 2 AMP + 2 Diphosphate + 7-Cyano-7-carbaguanine (R09978, EC 6.3.4.20). Catalysed by 7-cyano-7-deazaguanine synthase: SSP2008.
8) 7-Cyano-7-carbaguanine <=> 7-Aminomethyl-7-carbaguanine. 7-Aminomethyl-7-carbaguanine + 2 NADP+ <=> 7-Cyano-7-carbaguanine + 2 NADPH + 2 H+ (R07605, EC 1.7.1.13). Catalysed by 7-cyano-7-deazaguanine reductase: SSP1989.

Shikimate pathway, phosphoenolpyruvate + erythrose-4P => chorismate (module M00022, complete in this genome)
1) Phosphoenolpyruvate + D-Erythrose 4-phosphate <=> 2-Dehydro-3-deoxy-D-arabino-heptonate 7-phosphate. Phosphoenolpyruvate + D-Erythrose 4-phosphate + H2O <=> 2-Dehydro-3-deoxy-D-arabino-heptonate 7-phosphate + Orthophosphate (R01826, EC 2.5.1.54). Catalysed by 3-deoxy-7-phosphoheptulonate synthase / chorismate mutase: SSP1026.
2) 2-Dehydro-3-deoxy-D-arabino-heptonate 7-phosphate <=> 3-Dehydroquinate. 2-Dehydro-3-deoxy-D-arabino-heptonate 7-phosphate <=> 3-Dehydroquinate + Orthophosphate (R03083, EC 4.2.3.4). Catalysed by 3-dehydroquinate synthase: SSP1279.
3) 3-Dehydroquinate <=> 3-Dehydroshikimate. 3-Dehydroquinate <=> 3-Dehydroshikimate + H2O (R03084, EC 4.2.1.10). Catalysed by 3-dehydroquinate dehydratase I: SSP1873.
4) 3-Dehydroshikimate <=> Shikimate. Shikimate + NADP+ <=> 3-Dehydroshikimate + NADPH + H+ (R02413, EC 1.1.1.25). Catalysed by shikimate dehydrogenase: SSP1162.
5) Shikimate <=> Shikimate 3-phosphate. ATP + Shikimate <=> ADP + Shikimate 3-phosphate (R02412, EC 2.7.1.71). Catalysed by shikimate kinase: SSP1217.
6) Shikimate 3-phosphate <=> 5-O-(1-Carboxyvinyl)-3-phosphoshikimate. Phosphoenolpyruvate + Shikimate 3-phosphate <=> Orthophosphate + 5-O-(1-Carboxyvinyl)-3-phosphoshikimate (R03460, EC 2.5.1.19). Catalysed by 3-phosphoshikimate 1-carboxyvinyltransferase: SSP1280.
7) 5-O-(1-Carboxyvinyl)-3-phosphoshikimate <=> Chorismate. 5-O-(1-Carboxyvinyl)-3-phosphoshikimate <=> Chorismate + Orthophosphate (R01714, EC 4.2.3.5). Catalysed by chorismate synthase: SSP1278.

UDP-MurNAc biosynthesis, Fru-6P => UDP-MurNAc (module M00995, complete in this genome)
1) D-Fructose 6-phosphate <=> D-Glucosamine 6-phosphate. L-Glutamine + D-Fructose 6-phosphate <=> L-Glutamate + D-Glucosamine 6-phosphate (R00768, EC 2.6.1.16). Catalysed by glutamine---fructose-6-phosphate transaminase (isomerizing): SSP0729.
2) D-Glucosamine 6-phosphate <=> alpha-D-Glucosamine 1-phosphate. alpha-D-Glucosamine 1-phosphate <=> D-Glucosamine 6-phosphate (R02060, EC 5.4.2.10). Catalysed by phosphoglucosamine mutase: SSP0724.
3) alpha-D-Glucosamine 1-phosphate <=> N-Acetyl-alpha-D-glucosamine 1-phosphate. Acetyl-CoA + alpha-D-Glucosamine 1-phosphate <=> CoA + N-Acetyl-alpha-D-glucosamine 1-phosphate (R05332, EC 2.3.1.157). Catalysed by bifunctional UDP-N-acetylglucosamine pyrophosphorylase / glucosamine-1-phosphate N-acetyltransferase: SSP2257.
4) N-Acetyl-alpha-D-glucosamine 1-phosphate <=> UDP-N-acetyl-alpha-D-glucosamine. UTP + N-Acetyl-alpha-D-glucosamine 1-phosphate <=> Diphosphate + UDP-N-acetyl-alpha-D-glucosamine (R00416, EC 2.7.7.23). Catalysed by bifunctional UDP-N-acetylglucosamine pyrophosphorylase / glucosamine-1-phosphate N-acetyltransferase: SSP2257.
5) UDP-N-acetyl-alpha-D-glucosamine <=> UDP-N-acetyl-3-(1-carboxyvinyl)-D-glucosamine. Phosphoenolpyruvate + UDP-N-acetyl-alpha-D-glucosamine <=> UDP-N-acetyl-3-(1-carboxyvinyl)-D-glucosamine + Orthophosphate (R00660, EC 2.5.1.7). Catalysed by UDP-N-acetylglucosamine 1-carboxyvinyltransferase: SSP0760, SSP0784.
6) UDP-N-acetyl-3-(1-carboxyvinyl)-D-glucosamine <=> UDP-N-acetylmuramate. UDP-N-acetylmuramate + NAD+ <=> UDP-N-acetyl-3-(1-carboxyvinyl)-D-glucosamine + NADH + H+ (R03191, EC 1.3.1.98). Catalysed by UDP-N-acetylmuramate dehydrogenase: SSP1978. Alternatively: UDP-N-acetylmuramate + NADP+ <=> UDP-N-acetyl-3-(1-carboxyvinyl)-D-glucosamine + NADPH + H+ (R03192, EC 1.3.1.98). Catalysed by UDP-N-acetylmuramate dehydrogenase: SSP1978.

Tryptophan biosynthesis, chorismate => tryptophan (module M00023, complete in this genome)
1) Chorismate <=> Anthranilate. Chorismate + Ammonia <=> Anthranilate + Pyruvate + H2O (R00985, EC 4.1.3.27). Catalysed by anthranilate synthase component I: SSP1379; anthranilate synthase component II: SSP1378. Alternatively: Chorismate + L-Glutamine <=> Anthranilate + Pyruvate + L-Glutamate (R00986, EC 4.1.3.27). Catalysed by anthranilate synthase component I: SSP1379; anthranilate synthase component II: SSP1378.
2) Anthranilate <=> N-(5-Phospho-D-ribosyl)anthranilate. N-(5-Phospho-D-ribosyl)anthranilate + Diphosphate <=> Anthranilate + 5-Phospho-alpha-D-ribose 1-diphosphate (R01073, EC 2.4.2.18). Catalysed by anthranilate phosphoribosyltransferase: SSP1377.
3) N-(5-Phospho-D-ribosyl)anthranilate <=> 1-(2-Carboxyphenylamino)-1-deoxy-D-ribulose 5-phosphate (R03509, EC 5.3.1.24). Catalysed by phosphoribosylanthranilate isomerase: SSP1375.
4) 1-(2-Carboxyphenylamino)-1-deoxy-D-ribulose 5-phosphate <=> Indoleglycerol phosphate. 1-(2-Carboxyphenylamino)-1-deoxy-D-ribulose 5-phosphate <=> Indoleglycerol phosphate + CO2 + H2O (R03508, EC 4.1.1.48). Catalysed by indole-3-glycerol phosphate synthase: SSP1376.
5) Indoleglycerol phosphate <=> L-Tryptophan. L-Serine + Indoleglycerol phosphate <=> L-Tryptophan + D-Glyceraldehyde 3-phosphate + H2O (R02722, EC 4.2.1.20). Catalysed by tryptophan synthase alpha chain: SSP1373; tryptophan synthase beta chain: SSP1374.

Guanine ribonucleotide biosynthesis, IMP => GDP,GTP (module M00050, complete in this genome)
1) IMP <=> Xanthosine 5'-phosphate. IMP + NAD+ + H2O <=> Xanthosine 5'-phosphate + NADH + H+ (R01130, EC 1.1.1.205). Catalysed by IMP dehydrogenase: SSP2323.
2) Xanthosine 5'-phosphate <=> GMP. ATP + Xanthosine 5'-phosphate + Ammonia <=> AMP + Diphosphate + GMP (R01230, EC 6.3.5.2). Catalysed by GMP synthase (glutamine-hydrolysing): SSP2322. Alternatively: ATP + Xanthosine 5'-phosphate + L-Glutamine + H2O <=> AMP + Diphosphate + GMP + L-Glutamate (R01231, EC 6.3.5.2). Catalysed by GMP synthase (glutamine-hydrolysing): SSP2322.
3) GMP <=> GDP. ATP + GMP <=> ADP + GDP (R00332, EC 2.7.4.8). Catalysed by guanylate kinase: SSP1562.
4) GDP <=> GTP. ATP + GDP <=> ADP + GTP (R00330, EC 2.7.4.6). Catalysed by nucleoside-diphosphate kinase: SSP1277.

Pyrimidine ribonucleotide biosynthesis, UMP => UDP/UTP,CDP/CTP (module M00052, complete in this genome)
1) UMP <=> UDP. ATP + UMP <=> ADP + UDP (R00158, EC 2.7.4.22). Catalysed by uridylate kinase: SSP1510.
2) UDP <=> UTP. ATP + UDP <=> ADP + UTP (R00156, EC 2.7.4.6). Catalysed by nucleoside-diphosphate kinase: SSP1277.
3) UTP <=> CTP. ATP + UTP + Ammonia <=> ADP + Orthophosphate + CTP (R00571, EC 6.3.4.2). Catalysed by CTP synthase: SSP0758. Alternatively: ATP + UTP + L-Glutamine + H2O <=> ADP + Orthophosphate + CTP + L-Glutamate (R00573, EC 6.3.4.2). Catalysed by CTP synthase: SSP0758.
4) CTP <=> CDP. ATP + CDP <=> ADP + CTP (R00570, EC 2.7.4.6). Catalysed by nucleoside-diphosphate kinase: SSP1277.

Pantothenate biosynthesis, valine/L-aspartate => pantothenate (module M00119, complete in this genome)
1) L-Valine <=> 3-Methyl-2-oxobutanoic acid. Reaction R01214 (SSP2163), as in step 5 of module M00019.
2) 3-Methyl-2-oxobutanoic acid <=> 2-Dehydropantoate. 5,10-Methylenetetrahydrofolate + 3-Methyl-2-oxobutanoic acid + H2O <=> Tetrahydrofolate + 2-Dehydropantoate (R01226, EC 2.1.2.11). Catalysed by 3-methyl-2-oxobutanoate hydroxymethyltransferase: SSP0154.
3) 2-Dehydropantoate <=> (R)-Pantoate. (R)-Pantoate + NADP+ <=> 2-Dehydropantoate + NADPH + H+ (R02472, EC 1.1.1.169). Catalysed by 2-dehydropantoate 2-reductase: SSP0153, SSP0246.
4) New starting compound: L-Aspartate <=> beta-Alanine. L-Aspartate <=> beta-Alanine + CO2 (R00489, EC 4.1.1.11). Catalysed by aspartate 1-decarboxylase: SSP0933.
5) (R)-Pantoate + beta-Alanine <=> Pantothenate. ATP + (R)-Pantoate + beta-Alanine <=> AMP + Diphosphate + Pantothenate (R02473, EC 6.3.2.1). Catalysed by pantoate--beta-alanine ligase: SSP0155.

Coenzyme A biosynthesis, pantothenate => CoA (module M00120, complete in this genome)
1) Pantothenate <=> D-4'-Phosphopantothenate. ATP + Pantothenate <=> ADP + D-4'-Phosphopantothenate (R03018, EC 2.7.1.33). Catalysed by type II pantothenate kinase: SSP0755.
2) D-4'-Phosphopantothenate <=> (R)-4'-Phosphopantothenoyl-L-cysteine. CTP + D-4'-Phosphopantothenate + L-Cysteine <=> CMP + Diphosphate + (R)-4'-Phosphopantothenoyl-L-cysteine (R04231, EC 6.3.2.5). Catalysed by phosphopantothenoylcysteine decarboxylase / phosphopantothenate---cysteine ligase: SSP1560.
3) (R)-4'-Phosphopantothenoyl-L-cysteine <=> Pantetheine 4'-phosphate. (R)-4'-Phosphopantothenoyl-L-cysteine <=> Pantetheine 4'-phosphate + CO2 (R03269, EC 4.1.1.36). Catalysed by phosphopantothenoylcysteine decarboxylase / phosphopantothenate---cysteine ligase: SSP1560.
4) Pantetheine 4'-phosphate <=> Dephospho-CoA. ATP + Pantetheine 4'-phosphate <=> Diphosphate + Dephospho-CoA (R03035, EC 2.7.7.3). Catalysed by pantetheine-phosphate adenylyltransferase: SSP1663.
5) Dephospho-CoA <=> CoA. ATP + Dephospho-CoA <=> ADP + CoA (R00130, EC 2.7.1.24). Catalysed by dephospho-CoA kinase: SSP1077.

Molybdenum cofactor biosynthesis, GTP => molybdenum cofactor (module M00880, complete in this genome)
1) GTP <=> (8S)-3',8-Cyclo-7,8-dihydroguanosine 5'-triphosphate. GTP + S-Adenosyl-L-methionine + Reduced acceptor <=> (8S)-3',8-Cyclo-7,8-dihydroguanosine 5'-triphosphate + 5'-Deoxyadenosine + L-Methionine + Acceptor (R09394, EC 4.1.99.22). Catalysed by GTP 3',8-cyclase: SSP0645.
2) (8S)-3',8-Cyclo-7,8-dihydroguanosine 5'-triphosphate <=> Precursor Z. (8S)-3',8-Cyclo-7,8-dihydroguanosine 5'-triphosphate + H2O <=> Precursor Z + Diphosphate (R11372, EC 4.6.1.17). Catalysed by cyclic pyranopterin monophosphate synthase: SSP0639.
3) Precursor Z <=> Molybdopterin. Precursor Z + 2 Thiocarboxy-[sulfur-carrier protein] <=> Molybdopterin + 2 Sulfur-carrier protein (R09395, EC 2.8.1.12). Catalysed by molybdopterin synthase catalytic subunit: SSP0642.
4) Molybdopterin <=> Adenylated molybdopterin. ATP + Molybdopterin <=> Diphosphate + Adenylated molybdopterin (R09726, EC 2.7.7.75). Catalysed by molybdopterin adenylyltransferase: SSP0638.
5) Adenylated molybdopterin <=> Molybdoenzyme molybdenum cofactor. Adenylated molybdopterin + Molybdate <=> Molybdoenzyme molybdenum cofactor + AMP + H2O (R09735, EC 2.10.1.1). Catalysed by molybdopterin molybdotransferase: SSP0640.

Adenine ribonucleotide biosynthesis, IMP => ADP,ATP (module M00049, complete in this genome)
1) IMP <=> N6-(1,2-Dicarboxyethyl)-AMP. GTP + IMP + L-Aspartate <=> GDP + Orthophosphate + N6-(1,2-Dicarboxyethyl)-AMP (R01135, EC 6.3.4.4). Catalysed by adenylosuccinate synthase: SSP0017.
2) N6-(1,2-Dicarboxyethyl)-AMP <=> AMP. N6-(1,2-Dicarboxyethyl)-AMP <=> Fumarate + AMP (R01083, EC 4.3.2.2). Catalysed by adenylosuccinate lyase: SSP0882.
3) AMP <=> ADP. ATP + AMP <=> 2 ADP (R00127, EC 2.7.4.3). Catalysed by adenylate kinase: SSP0684.
4) ADP <=> ATP. ATP + NDP <=> ADP + Nucleoside triphosphate (R00331, EC 2.7.4.6). Catalysed by nucleoside-diphosphate kinase: SSP1277.

C1-unit interconversion, prokaryotes (module M00140, complete in this genome)
1) Tetrahydrofolate <=> 5,10-Methylenetetrahydrofolate. 5,10-Methylenetetrahydrofolate + Glycine + H2O <=> Tetrahydrofolate + L-Serine (R00945, EC 2.1.2.1). Catalysed by glycine hydroxymethyltransferase: SSP0771.
2) 5,10-Methylenetetrahydrofolate <=> 5,10-Methenyltetrahydrofolate. 5,10-Methylenetetrahydrofolate + NADP+ <=> 5,10-Methenyltetrahydrofolate + NADPH (R01220, EC 1.5.1.5). Catalysed by methylenetetrahydrofolate dehydrogenase (NADP+) / methenyltetrahydrofolate cyclohydrolase: SSP1727.
3) 5,10-Methenyltetrahydrofolate <=> 10-Formyltetrahydrofolate. 5,10-Methenyltetrahydrofolate + H2O <=> 10-Formyltetrahydrofolate + H+ (R01655, EC 3.5.4.9). Catalysed by methylenetetrahydrofolate dehydrogenase (NADP+) / methenyltetrahydrofolate cyclohydrolase: SSP1727.
4) 10-Formyltetrahydrofolate <=> Tetrahydrofolate. Tetrahydrofolate + Formate + ATP <=> ADP + Orthophosphate + 10-Formyltetrahydrofolate (R00943, EC 6.3.4.3). Catalysed by formate--tetrahydrofolate ligase: SSP1031, SSP1032.

Formaldehyde assimilation, ribulose monophosphate pathway (module M00345, complete in this genome)
1) D-Ribulose 5-phosphate + Formaldehyde <=> D-arabino-Hex-3-ulose 6-phosphate (R05338, EC 4.1.2.43). Catalysed by 3-hexulose-6-phosphate synthase: SSP1619, SSP1626, SSP2148.
2) D-arabino-Hex-3-ulose 6-phosphate <=> D-Fructose 6-phosphate (R05339, EC 5.3.1.27). Catalysed by 6-phospho-3-hexuloisomerase: SSP1618, SSP2147.
3) D-Fructose 6-phosphate <=> D-Fructose 1,6-bisphosphate. Reaction R00756 (SSP1068), as in step 3 of module M00001.
4) D-Fructose 1,6-bisphosphate <=> D-Glyceraldehyde 3-phosphate. Reaction R01068 (SSP0191, SSP0759), as in step 4 of module M00001.

Assimilatory sulfate reduction, sulfate => H2S (module M00176, complete in this genome)
1) Sulfate <=> Adenylyl sulfate. ATP + Sulfate <=> Diphosphate + Adenylyl sulfate (R00529, EC 2.7.7.4). Catalysed by sulfate adenylyltransferase: SSP2402.
2) Adenylyl sulfate <=> 3'-Phosphoadenylyl sulfate. ATP + Adenylyl sulfate <=> ADP + 3'-Phosphoadenylyl sulfate (R00509, EC 2.7.1.25). Catalysed by adenylylsulfate kinase: SSP2401.
3) 3'-Phosphoadenylyl sulfate <=> Sulfite. Thioredoxin + 3'-Phosphoadenylyl sulfate <=> Thioredoxin disulfide + Sulfite + Adenosine 3',5'-bisphosphate (R02021, EC 1.8.4.8). Catalysed by phosphoadenosine phosphosulfate reductase: SSP2409.
4) Sulfite <=> Hydrogen sulfide. Hydrogen sulfide + 3 NADP+ + 3 H2O <=> Sulfite + 3 NADPH + 3 H+ (R00858, EC 1.8.1.2). Catalysed by sulfite reductase (NADPH) flavoprotein alpha-component: SSP2408, SSP2418; sulfite reductase (NADPH) hemoprotein beta-component: SSP2407.

Glycine cleavage system (module M00621, complete in this genome)
1) Glycine + Lipoylprotein <=> [Protein]-S8-aminomethyldihydrolipoyllysine + CO2 (R03425, EC 1.4.4.2). Catalysed by glycine cleavage system P protein (glycine dehydrogenase) subunit 1: SSP1219; glycine cleavage system P protein (glycine dehydrogenase) subunit 2: SSP1220.
2) [Protein]-S8-aminomethyldihydrolipoyllysine + Tetrahydrofolate <=> Dihydrolipoylprotein + 5,10-Methylenetetrahydrofolate + Ammonia (R04125, EC 2.1.2.10). Catalysed by glycine cleavage system T protein (aminomethyltransferase): SSP1218.
3) Dihydrolipoylprotein <=> Lipoylprotein. Dihydrolipoylprotein + NAD+ <=> Lipoylprotein + NADH + H+ (R03815, EC 1.8.1.4). Catalysed by dihydrolipoyl dehydrogenase: SSP1237, SSP1693.
4) From the substrate of step 2: Glycine + Tetrahydrofolate <=> Ammonia + 5,10-Methylenetetrahydrofolate. Glycine + Tetrahydrofolate + NAD+ <=> 5,10-Methylenetetrahydrofolate + Ammonia + CO2 + NADH + H+ (R01221, EC 1.4.1.27). Catalysed by glycine cleavage system P protein (glycine dehydrogenase) subunit 1: SSP1219; glycine cleavage system P protein (glycine dehydrogenase) subunit 2: SSP1220; dihydrolipoyl dehydrogenase: SSP1237, SSP1693; glycine cleavage system T protein (aminomethyltransferase): SSP1218; glycine cleavage system H protein: SSP1869.

Galactose degradation, Leloir pathway, galactose => alpha-D-glucose-1P (module M00632, complete in this genome)
1) D-Galactose <=> alpha-D-Galactose (R10619, EC 5.1.3.3). Catalysed by aldose 1-epimerase: SSP0566.
2) alpha-D-Galactose <=> alpha-D-Galactose 1-phosphate. ATP + alpha-D-Galactose <=> ADP + alpha-D-Galactose 1-phosphate (R01092, EC 2.7.1.6). Catalysed by galactokinase: SSP0629.
3) alpha-D-Galactose 1-phosphate + UDP-glucose <=> UDP-alpha-D-galactose + D-Glucose 1-phosphate. UDP-glucose + alpha-D-Galactose 1-phosphate <=> D-Glucose 1-phosphate + UDP-alpha-D-galactose (R00955, EC 2.7.7.12). Catalysed by UDPglucose--hexose-1-phosphate uridylyltransferase: SSP0631.
4) UDP-alpha-D-galactose <=> UDP-glucose. UDP-glucose <=> UDP-alpha-D-galactose (R00291, EC 5.1.3.2). Catalysed by UDP-glucose 4-epimerase: SSP0630.

Leucine biosynthesis, 2-oxoisovalerate => 2-oxoisocaproate (module M00432, complete in this genome)
1) 3-Methyl-2-oxobutanoic acid + Acetyl-CoA <=> alpha-Isopropylmalate. alpha-Isopropylmalate + CoA <=> Acetyl-CoA + 3-Methyl-2-oxobutanoic acid + H2O (R01213, EC 2.3.3.13). Catalysed by 2-isopropylmalate synthase: SSP0821.
2) alpha-Isopropylmalate => (2R,3S)-3-Isopropylmalate. alpha-Isopropylmalate <=> 2-Isopropylmaleate + H2O (R03968, EC 4.2.1.33). Catalysed by 3-isopropylmalate/(R)-2-methylmalate dehydratase large subunit: SSP0819; 3-isopropylmalate/(R)-2-methylmalate dehydratase small subunit: SSP0818. Then: (2R,3S)-3-Isopropylmalate <=> 2-Isopropylmaleate + H2O (R04001, EC 4.2.1.33). Catalysed by 3-isopropylmalate/(R)-2-methylmalate dehydratase large subunit: SSP0819; 3-isopropylmalate/(R)-2-methylmalate dehydratase small subunit: SSP0818.
3) (2R,3S)-3-Isopropylmalate <=> 4-Methyl-2-oxopentanoate. (2R,3S)-3-Isopropylmalate + NAD+ <=> (2S)-2-Isopropyl-3-oxosuccinate + NADH + H+ (R04426, EC 1.1.1.85). Catalysed by 3-isopropylmalate dehydrogenase: SSP0820. Then: 4-Methyl-2-oxopentanoate + CO2 <=> (2S)-2-Isopropyl-3-oxosuccinate (R01652). Non-enzymatic.

Fatty acid biosynthesis, initiation (module M00082, complete in this genome)
1) Acetyl-CoA <=> Malonyl-CoA. ATP + Acetyl-CoA + HCO3- <=> ADP + Orthophosphate + Malonyl-CoA (R00742, EC 6.4.1.2). Catalysed by acetyl-CoA carboxylase, biotin carboxylase subunit: SSP1156, SSP1228; acetyl-CoA carboxylase carboxyl transferase subunit alpha: SSP1067; acetyl-CoA carboxylase carboxyl transferase subunit beta: SSP1066; acetyl-CoA carboxylase biotin carboxyl carrier protein: SSP1155, SSP1227.
2) Malonyl-CoA <=> Malonyl-[acyl-carrier protein]. Malonyl-CoA + Acyl-carrier protein <=> CoA + Malonyl-[acyl-carrier protein] (R01626, EC 2.3.1.39). Catalysed by [acyl-carrier-protein] S-malonyltransferase: SSP1539.
3) From the substrate of step 1: Acetyl-CoA <=> Acetyl-[acyl-carrier protein]. Reaction R01624. No gene is listed for this step.
4) Acetyl-[acyl-carrier protein] + Malonyl-[acyl-carrier protein] <=> Acetoacetyl-[acp]. Reaction R04355 (SSP1797), as in step 1 of module M00083.
* Alternative to steps 3-4: Acetyl-CoA + Malonyl-[acyl-carrier protein] <=> Acetoacetyl-[acp]. Acetyl-CoA + Malonyl-[acyl-carrier protein] <=> Acetoacetyl-[acp] + CoA + CO2 (R10707, EC 2.3.1.180). Catalysed by 3-oxoacyl-[acyl-carrier-protein] synthase III: SSP1798.

Proline metabolism (module M00972, complete in this genome)
1) L-Ornithine <=> L-Glutamate 5-semialdehyde. L-Ornithine + 2-Oxoglutarate <=> L-Glutamate 5-semialdehyde + L-Glutamate (R00667, EC 2.6.1.13). Catalysed by ornithine--oxo-acid transaminase: SSP0220, SSP1818.
2) L-Glutamate 5-semialdehyde <=> (S)-1-Pyrroline-5-carboxylate. L-Glutamate 5-semialdehyde <=> (S)-1-Pyrroline-5-carboxylate + H2O (R03314). Non-enzymatic.
3) (S)-1-Pyrroline-5-carboxylate <=> L-Proline. L-Proline + NAD+ <=> (S)-1-Pyrroline-5-carboxylate + NADH + H+ (R01248, EC 1.5.1.2). Catalysed by pyrroline-5-carboxylate reductase: SSP1250. Alternatively: L-Proline + NADP+ <=> (S)-1-Pyrroline-5-carboxylate + NADPH + H+ (R01251, EC 1.5.1.2). Catalysed by pyrroline-5-carboxylate reductase: SSP1250.
4) L-Proline <=> (S)-1-Pyrroline-5-carboxylate. L-Proline + Quinone <=> (S)-1-Pyrroline-5-carboxylate + Hydroquinone (R01253, EC 1.5.5.2). Catalysed by proline dehydrogenase: SSP0999.

Thiamine salvage pathway, HMP/HET => TMP (module M00899, complete in this genome)
1) 5-(2-Hydroxyethyl)-4-methylthiazole <=> 4-Methyl-5-(2-phosphooxyethyl)thiazole. ATP + 5-(2-Hydroxyethyl)-4-methylthiazole <=> ADP + 4-Methyl-5-(2-phosphooxyethyl)thiazole (R04448, EC 2.7.1.50). Catalysed by hydroxyethylthiazole kinase: SSP0791.
2) New starting compound: 4-Amino-5-hydroxymethyl-2-methylpyrimidine <=> 4-Amino-2-methyl-5-(phosphooxymethyl)pyrimidine. ATP + 4-Amino-5-hydroxymethyl-2-methylpyrimidine <=> ADP + 4-Amino-2-methyl-5-(phosphooxymethyl)pyrimidine (R03471, EC 2.7.1.49). Catalysed by hydroxymethylpyrimidine/phosphomethylpyrimidine kinase: SSP0790.
3) 4-Amino-2-methyl-5-(phosphooxymethyl)pyrimidine <=> 4-Amino-5-hydroxymethyl-2-methylpyrimidine diphosphate. ATP + 4-Amino-2-methyl-5-(phosphooxymethyl)pyrimidine <=> ADP + 4-Amino-5-hydroxymethyl-2-methylpyrimidine diphosphate (R04509, EC 2.7.4.7). Catalysed by hydroxymethylpyrimidine/phosphomethylpyrimidine kinase: SSP0790.
4) 4-Amino-5-hydroxymethyl-2-methylpyrimidine diphosphate + 4-Methyl-5-(2-phosphooxyethyl)thiazole <=> Thiamin monophosphate. 4-Amino-5-hydroxymethyl-2-methylpyrimidine diphosphate + 4-Methyl-5-(2-phosphooxyethyl)thiazole <=> Diphosphate + Thiamin monophosphate (R03223, EC 2.5.1.3). Catalysed by thiamine-phosphate pyrophosphorylase: SSP0792.

C10-C20 isoprenoid biosynthesis, bacteria (module M00364, complete in this genome)
1) Dimethylallyl diphosphate + Isopentenyl diphosphate <=> Geranyl diphosphate. Dimethylallyl diphosphate + Isopentenyl diphosphate <=> Diphosphate + Geranyl diphosphate (R01658, EC 2.5.1.1). Catalysed by geranylgeranyl diphosphate synthase, type II: SSP1233.
2) Geranyl diphosphate + Isopentenyl diphosphate <=> trans,trans-Farnesyl diphosphate. Geranyl diphosphate + Isopentenyl diphosphate <=> Diphosphate + trans,trans-Farnesyl diphosphate (R02003, EC 2.5.1.10). Catalysed by geranylgeranyl diphosphate synthase, type II: SSP1233.
3) trans,trans-Farnesyl diphosphate + Isopentenyl diphosphate <=> Geranylgeranyl diphosphate. trans,trans-Farnesyl diphosphate + Isopentenyl diphosphate <=> Diphosphate + Geranylgeranyl diphosphate (R02061, EC 2.5.1.29). Catalysed by geranylgeranyl diphosphate synthase, type II: SSP1233.

UDP-Glc biosynthesis, Glc => UDP-Glc (module M00549, complete in this genome)
1) alpha-D-Glucose <=> alpha-D-Glucose 6-phosphate. Reaction R01786 (SSP1209), as in step 1 of module M00001.
